Vitamin B2 metabolism in Blautia torques ERR1022357
Subsystem of AGORA2 Blautia torques ERR1022357, a genome-scale metabolic model of Blautia torques ERR1022357, version 2.01. It holds 9 reactions and 9 genes.

1. 3,4-Dihydroxy-2-butanone-4-phosphate synthase (DB4PS), EC 4.1.99.12
   D-ribulose 5-phosphate(2-) -> 3,4-dihydroxy-2-butanone 4-phosphate + Formate + H+  (cytosol)
   Genes: ERR1022357.contigs.RAST.CDS.1754 and ERR1022357.contigs.RAST.CDS.1754

2. riboflavin synthase (RBFSa), EC 2.5.1.9
   4-(1-D-Ribitylamino)-5-aminouracil + 3,4-dihydroxy-2-butanone 4-phosphate -> 6,7-Dimethyl-8-(1-D-ribityl)lumazine + 2 H2O + phosphate  (cytosol)
   Genes: ERR1022357.contigs.RAST.CDS.1753

3. riboflavin synthase (RBFSb), EC 2.5.1.9
   2 6,7-Dimethyl-8-(1-D-ribityl)lumazine -> 4-(1-D-Ribitylamino)-5-aminouracil + Riboflavin  (cytosol)
   Genes: ERR1022357.contigs.RAST.CDS.1755

4. Riboflavin Kinase (RBFK), EC 2.7.1.26
   ATP + Riboflavin -> ADP + FMN + H+  (cytosol)
   Genes: ERR1022357.contigs.RAST.CDS.2318 and ERR1022357.contigs.RAST.CDS.2318

5. FMN Adenylyltransferase (FMNAT), EC 2.7.7.2
   ATP + FMN + H+ -> FAD + Diphosphate  (cytosol)
   Genes: ERR1022357.contigs.RAST.CDS.2318 and ERR1022357.contigs.RAST.CDS.2318

6. GTP cyclohydrolase II (GTPCII), EC 3.5.4.25
   GTP + 3 H2O -> 2,5-Diamino-6-hydroxy-4-(5-phosphoribosylamino)-pyrimidine + Formate + 2 H+ + Diphosphate  (cytosol)
   Genes: ERR1022357.contigs.RAST.CDS.1754

7. diaminohydroxyphosphoribosylaminopyrimidine deaminase (DHPPDA), EC 3.5.4.26
   2,5-Diamino-6-hydroxy-4-(5-phosphoribosylamino)-pyrimidine + H2O + H+ -> 5-Amino-6-(5-phosphoribosylamino)uracil + Ammonium  (cytosol)
   Genes: ERR1022357.contigs.RAST.CDS.1756 and ERR1022357.contigs.RAST.CDS.1756

8. 5-amino-6-(5-phosphoribosylamino)uracil reductase (APRAUR), EC 1.1.1.193
   5-Amino-6-(5-phosphoribosylamino)uracil + H+ + NADPH -> 5-Amino-6-(5-phosphoribitylamino)uracil + NADP+  (cytosol)
   Genes: ERR1022357.contigs.RAST.CDS.1756

9. GTP diphosphokinase (GTPDPK), EC 2.7.6.5
   ATP + GTP -> AMP + Guanosine 3-diphosphate 5-triphosphate + H+  (cytosol)
   Genes: ERR1022357.contigs.RAST.CDS.1234 or (ERR1022357.contigs.RAST.CDS.681 or ERR1022357.contigs.RAST.CDS.1491 or ERR1022357.contigs.RAST.CDS.540)